Glycine and Serine Metabolism in an organism or community that the file does not name
Subsystem of 149 (SBRG/bigg_models), a genome-scale metabolic model of an organism or community that the file does not name. It holds 14 reactions and 14 genes.

- Nicotinamide adenine dinucleotide phosphate + D-Serine <-> H+ + 2-Aminomalonate semialdehyde + Nicotinamide adenine dinucleotide phosphate - reduced in the cytosol. D-serine dehydrogenase, encoded by ECSP_2026.
- L-Serine + Nicotinamide adenine dinucleotide phosphate <-> H+ + 2-Aminomalonate semialdehyde + Nicotinamide adenine dinucleotide phosphate - reduced in the cytosol. L-serine dehydrogenase (EC 1.1.1.276), encoded by ECSP_2026.
- ATP + (R)-Glycerate -> D-Glycerate 2-phosphate + ADP + H+ in the cytosol. Glycerate kinase (EC 2.7.1.165, 2.7.1.31), encoded by ECSP_4095.
- H2O + O2 + N-Methyltryptophan -> Formaldehyde + L-Tryptophan + Hydrogen peroxide in the cytosol. N-methyltryptophan oxidase (EC 1.5.3.2), encoded by ECSP_1360.
- 3-Phospho-D-glycerate + Nicotinamide adenine dinucleotide -> H+ + 3-Phosphohydroxypyruvate + Nicotinamide adenine dinucleotide - reduced in the cytosol. Phosphoglycerate dehydrogenase (EC 1.1.1.95), encoded by ECSP_3880.
- 3-Phosphohydroxypyruvate + L-Glutamate -> 2-Oxoglutarate + O-Phospho-L-serine in the cytosol. Phosphoserine transaminase (EC 2.6.1.52), encoded by ECSP_1011.
- H2O + O-Phospho-L-serine -> L-Serine + Phosphate in the cytosol. Phosphoserine phosphatase (L-serine) (EC 3.1.3.3), encoded by ECSP_5470.
- L-Serine + 5,6,7,8-Tetrahydrofolate <-> H2O + Glycine + 5,10-Methylenetetrahydrofolate in the cytosol. Glycine hydroxymethyltransferase, reversible (EC 2.1.2.1), encoded by ECSP_3495.
- Glycine + Acetyl-CoA <-> L-2-Amino-3-oxobutanoate + Coenzyme A in the cytosol. Glycine C-acetyltransferase (EC 2.3.1.29, 2.3.1.37), encoded by ECSP_4614.
- L-Serine -> Ammonium + Pyruvate in the cytosol. L-serine deaminase (EC 4.3.1.15, 4.3.1.17, 4.3.1.19), encoded by ECSP_4084 or ECSP_2387 or ECSP_2387 or ECSP_4756.
- H2O + O-Phospho-L-serine -> Phosphate + L-Serine in the periplasm. Phospho-L-serine phosphatase (periplasmic) (EC 3.1.3.3), encoded by ECSP_5152.
- H2O + O2 + Sarcosine -> Formaldehyde + Glycine + Hydrogen peroxide in the cytosol. Sarcosine oxidase (EC 1.5.3.1), encoded by ECSP_1360.
- D-Serine -> Ammonium + Pyruvate in the cytosol. D-serine deaminase (EC 4.3.1.18), encoded by ECSP_3315.
- L-Threonine + Nicotinamide adenine dinucleotide -> L-2-Amino-3-oxobutanoate + H+ + Nicotinamide adenine dinucleotide - reduced in the cytosol. L-threonine dehydrogenase (EC 1.1.1.103), encoded by ECSP_4613.

Genes: ECSP_2026, ECSP_3495, ECSP_4614, ECSP_4095, ECSP_1360, ECSP_3880, ECSP_1011, ECSP_5470, ECSP_5152, ECSP_3315, ECSP_4084, ECSP_2387, ECSP_4756, ECSP_4613